One subsystem of AGORA2 Staphylococcus aureus M0494, a genome-scale metabolic model of Staphylococcus aureus M0494, version 2.01: 10 reactions and 10 genes.

- L-Glutamate 1-semialdehyde <=> 5-Amino-4-oxopentanoate in the cytosol. glutamate-1-semialdehyde aminotransferase (EC 5.4.3.8), encoded by U1C_RS10610 or U1C_RS09460.
- 2 5-Amino-4-oxopentanoate => 2 H2O + H+ + Porphobilinogen in the cytosol. Porphobilinogen Synthase (EC 4.2.1.24), encoded by U1C_RS09465.
- H2O + 4 Porphobilinogen => Hydroxymethylbilane + 4 Ammonium in the cytosol. Hydroxymethylbilane Synthase (EC 2.5.1.61, 4.3.1.8), encoded by U1C_RS09475.
- Hydroxymethylbilane => H2O + Uroporphyrinogen III in the cytosol. Uroporphyrinogen-Iii Synthase (EC 4.2.1.75), encoded by U1C_RS09470.
- 4 H+ + Uroporphyrinogen III => 4 CO2 + Coproporphyrinogen III in the cytosol. Uroporphyrinogen Decarboxylase (Uroporphyrinogen Iii) (EC 4.1.1.37), encoded by U1C_RS10305.
- Coproporphyrinogen III + 2 H+ + O2 => 2 CO2 + 2 H2O + Protoporphyrinogen IX in the cytosol. Coproporphyrinogen Oxidase (O2 Required) (EC 1.3.3.3), encoded by U1C_RS09095.
- 3 O2 + 2 Protoporphyrinogen IX => 6 H2O + 2 Protoporphyrin in the cytosol. protoporphyrin hydrolase (EC 1.3.3.4), encoded by U1C_RS10295.
- Fe2+ + Protoporphyrin => 2 H+ + Protoheme in the cytosol. Ferrochelatase, Cytosol, encoded by U1C_RS10300.
- Farnesyl diphosphate + H2O + Protoheme => Heme O + Diphosphate in the cytosol. Heme O synthase (EC 2.5.1.-), encoded by U1C_RS06455.
- UroporphyrinogenI + 4 H+ => 4 CO2 + Coproporphyrinogen I in the cytosol. uroporphyrinogen decarboxylase (uroporphyrinogen I) (EC 4.1.1.37), encoded by U1C_RS10305.

Genes: U1C_RS09095, U1C_RS10300, U1C_RS10610, U1C_RS09460, U1C_RS06455, U1C_RS09475, U1C_RS09465, U1C_RS10295, U1C_RS09470, U1C_RS10305

Subsystem: Heme synthesis